Pyrimidine synthesis in Staphylococcus epidermidis NIH05003
Subsystem of AGORA2 Staphylococcus epidermidis NIH05003, a genome-scale metabolic model of Staphylococcus epidermidis NIH05003, version 2.01. It holds 23 reactions and 15 genes.

1. Carbamoyl-Phosphate Synthase (Glutamine-Hydrolysing), EC 6.3.5.5
   2 ATP + L-glutamine + H2O + Bicarbonate → 2 ADP + Carbamoyl phosphate + L-glutamate + 2 H+ + phosphate  (cytosol)
   Genes: 1155133.3.579_4.peg or 1155133.3.580_1.peg

2. aspartate carbamoyltransferase, EC 2.1.3.2
   L-aspartate + Carbamoyl phosphate → N-Carbamoyl-L-aspartate + H+ + phosphate  (cytosol)
   Genes: 1155133.3.577_5.peg

3. Dihydroorotase, EC 3.5.2.3
   (S)-dihydroorotate + H2O ⇌ N-Carbamoyl-L-aspartate + H+  (cytosol)
   Genes: 1155133.3.578_6.peg

4. CTP Synthase (Glutamine), EC 6.3.4.2
   ATP + L-glutamine + H2O + UTP → ADP + CTP + L-glutamate + 2 H+ + phosphate  (cytosol)
   Genes: 1155133.3.2162_19.peg

5. dihydoorotic acid dehydrogenase (quinone8), EC 1.3.5.2
   (S)-dihydroorotate + Ubiquinone-8 → Orotate + Ubiquinol-8  (cytosol)
   Genes: 1155133.3.1626_7.peg

6. Orotidine-5-phosphate pyrophosphate phosphoribosyltransferase, EC 2.4.2.10
   Orotate + 5-Phospho-alpha-D-ribose 1-diphosphate → Orotidine 5-phosphate + Diphosphate  (cytosol)
   Genes: 1155133.3.582_13.peg

7. Orotidine-5-Phosphate Decarboxylase, EC 4.1.1.23
   H+ + Orotidine 5-phosphate → CO2 + UMP  (cytosol)
   Genes: 1155133.3.581_14.peg

8. dihydroorotic acid (menaquinone-8), EC 1.3.5.2
   (S)-dihydroorotate + Menaquinone 8 → Menaquinol 8 + Orotate  (cytosol)
   Genes: 1155133.3.1626_7.peg

9. Uridine Kinase (ATP:Uridine), EC 2.7.1.213, 2.7.1.48
   ATP + Uridine → ADP + H+ + UMP  (cytosol)
   Genes: HMPREF1388_RS06490 or udk [WP_001830824.1]

10. cytidine kinase (dCTP:Cytidine), EC 2.7.1.48
   Cytidine + dCTP → CMP + dCDP + H+  (cytosol)
   Genes: HMPREF1388_RS06490

11. cytidine kinase (dUTP:Cytidine), EC 2.7.1.48
   Cytidine + dUTP → CMP + dUDP + H+  (cytosol)
   Genes: HMPREF1388_RS06490

12. cytidine kinase (dATP:Cytidine), EC 2.7.1.48
   Cytidine + dATP → CMP + dADP + H+  (cytosol)
   Genes: HMPREF1388_RS06490

13. cytidine kinase (dGTP:Cytidine), EC 2.7.1.48
   Cytidine + dGTP → CMP + dGDP + H+  (cytosol)
   Genes: HMPREF1388_RS06490

14. cytidine kinase (dTTP:Cytidine), EC 2.7.1.48
   Cytidine + dTTP → CMP + dTDP + H+  (cytosol)
   Genes: HMPREF1388_RS06490

15. uridine kinase (GTP:Uridine), EC 2.7.1.48
   GTP + Uridine → GDP + H+ + UMP  (cytosol)
   Genes: HMPREF1388_RS06490 or udk [WP_001830824.1]

16. uridine kinase (ITP:Uridine), EC 2.7.1.48
   ITP(3-) + Uridine → H+ + IDP(3-) + UMP  (cytosol)
   Genes: HMPREF1388_RS06490 or udk [WP_001830824.1]

17. uridine kinase (UTP:Uridine), EC 2.7.1.48
   Uridine + UTP → H+ + UDP + UMP  (cytosol)
   Genes: HMPREF1388_RS06490

18. uridine kinase (dCTP:Uridine), EC 2.7.1.48
   dCTP + Uridine → dCDP + H+ + UMP  (cytosol)
   Genes: HMPREF1388_RS06490

19. uridine kinase (dUTP:Uridine), EC 2.7.1.48
   dUTP + Uridine → dUDP + H+ + UMP  (cytosol)
   Genes: HMPREF1388_RS06490

20. uridine kinase (dATP:Uridine), EC 2.7.1.48
   dATP + Uridine → dADP + H+ + UMP  (cytosol)
   Genes: HMPREF1388_RS06490

21. uridine kinase (dGTP:Uridine), EC 2.7.1.48
   dGTP + Uridine → dGDP + H+ + UMP  (cytosol)
   Genes: HMPREF1388_RS06490

22. uridine kinase (dTTP:Uridine), EC 2.7.1.48
   dTTP + Uridine → dTDP + H+ + UMP  (cytosol)
   Genes: HMPREF1388_RS06490

23. yUMP synthetase, EC 4.2.1.70
   alpha-D-Ribose 5-phosphate + uracil ⇌ H2O + Pseudouridine 5-phosphate  (cytosol)
   Genes: (HMPREF1388_RS01630 and HMPREF1388_RS08115) or (unknown gene and HMPREF1388_RS05865 and unknown gene and HMPREF1388_RS08475 and unknown gene and HMPREF1388_RS07065)

Genes: 1155133.3.577_5.peg, 1155133.3.579_4.peg, 1155133.3.580_1.peg, 1155133.3.2162_19.peg, 1155133.3.1626_7.peg, 1155133.3.578_6.peg, 1155133.3.581_14.peg, 1155133.3.582_13.peg, HMPREF1388_RS06490, udk, HMPREF1388_RS01630, HMPREF1388_RS08115, HMPREF1388_RS05865, HMPREF1388_RS08475, HMPREF1388_RS07065